De Novo Triacylglycerol Biosynthesis TG(a-21:0/13:0/i-12:0) (SMP0106693, PW107734)

Organism: Rattus norvegicus
Category: Metabolic

Summary
A triglyceride (TG, triacylglycerol, TAG, or triacylglyceride) is an ester derived from glycerol and three fatty acids. Triglycerides are the main constituents of body fat in humans and other animals, as well as vegetable fat. They are also present in the blood to enable the bidirectional transference of adipose fat and blood glucose from the liver, and are a major component of human skin oils (Wikipedia). De novo biosynthesis of triglycerides is also known as the phosphatidic acid pathway, and it is mainly associated with the liver and adipose tissue. All membrane-localized enzymes are coloured dark green in the image. First, dihydroxyacetone phosphate (or glycerone phosphate) from glycolysis is used by the cytosolic enzyme glycerol-3-phosphate dehydrogenase [NAD(+)] to synthesize sn-glycerol 3-phosphate. Second, the mitochondrial outer membrane enzyme glycerol-3-phosphate acyltransferase esterifies an acyl-group to the sn-1 position of sn-glycerol 3-phosphate to form 1-acyl-sn-glycerol 3-phosphate (lysophosphatidic acid or LPA). The next three steps are localized to the endoplasmic reticulum membrane. The enzyme 1-acyl-sn-glycerol-3-phosphate acyltransferase converts LPA into phosphatidic acid (1,2-diacyl-sn-glycerol 3-phosphate) by esterifying an acyl-group to the sn-2 position of the glycerol backbone. Next, magnesium-dependent phosphatidate phosphatase catalyzes the conversion of phosphatidic acid into diacylglycerol. Last, the enzyme diacylglycerol O-acyltransferase synthesizes triacylglycerol from diacylglycerol and a fatty acyl-CoA.

Reactions and transport
1. NADH + Dihydroxyacetone phosphate + Hydrogen Ion => NAD + Glycerol 3-phosphate; catalyst: Glycerol-3-phosphate dehydrogenase [NAD(+)], cytoplasmic (Gpd1l)
2. Anteisoheneicosanoyl-CoA + Glycerol 3-phosphate => Coenzyme A + LPA(a-21:0/0:0); catalyst: Glycerol-3-phosphate acyltransferase 2, mitochondrial (Gpat2)
3. Transport: LPA(a-21:0/0:0) [Mitochondrial Outer Membrane] => LPA(a-21:0/0:0) [Endoplasmic Reticulum Membrane]
4. Tridecanoyl-CoA + LPA(a-21:0/0:0) => Coenzyme A + PA(a-21:0/13:0); catalyst: 1-acylglycerol-3-phosphate O-acyltransferase 1
5. PA(a-21:0/13:0) + Water => DG(a-21:0/13:0/0:0) + Phosphate; catalyst: Lipin 2
6. DG(a-21:0/13:0/0:0) + Isododecanoyl-CoA => Coenzyme A + TG(a-21:0/13:0/i-12:0); catalyst: Diacylglycerol O-acyltransferase (Dgat1)

Linked pathways
Glycolysis via Dihydroxyacetone phosphate

Proteins
Glycerol-3-phosphate dehydrogenase [NAD(+)] (Gpd1l, D3ZAP9); Glycerol-3-phosphate acyltransferase 2, mitochondrial (Gpat2, D3ZI76); 1-acylglycerol-3-phosphate O-acyltransferase 1; Lipin 2; Diacylglycerol O-acyltransferase 1 (Dgat1, Q9ERM3)

Metabolites
Anteisoheneicosanoyl-CoA; Coenzyme A; DG(a-21:0/13:0/0:0); Dihydroxyacetone phosphate; Glycerol 3-phosphate; Hydrogen Ion; Isododecanoyl-CoA; LPA(a-21:0/0:0); NAD; NADH; PA(a-21:0/13:0); Phosphate; TG(a-21:0/13:0/i-12:0); Tridecanoyl-CoA; Water